Cardiolipin Biosynthesis CL(18:4(6Z,9Z,12Z,15Z)/16:0/22:6(4Z,7Z,10Z,13Z,16Z,19Z)/18:4(6Z,9Z,12Z,15Z)) (SMP0219232)

Organism: Homo sapiens
Category: Metabolic

Description:
Cardiolipin (CL) is an important component of the inner mitochondrial membrane where it constitutes about 20% of the total lipid composition. It is essential for the optimal function of numerous enzymes that are involved in mitochondrial energy metabolism (Wikipedia). Cardiolipin biosynthesis occurs mainly in the mitochondria, but there also exists an alternative synthesis route for CDP-diacylglycerol that takes place in the endoplasmic reticulum. This second route may supplement this pathway. All membrane-localized enzymes are coloured dark green in the image. First, dihydroxyacetone phosphate (or glycerone phosphate) from glycolysis is used by the cytosolic enzyme glycerol-3-phosphate dehydrogenase [NAD(+)] to synthesize sn-glycerol 3-phosphate. Second, the mitochondrial outer membrane enzyme glycerol-3-phosphate acyltransferase esterifies an acyl-group to the sn-1 position of sn-glycerol 3-phosphate to form 1-acyl-sn-glycerol 3-phosphate (lysophosphatidic acid or LPA). Third, the enzyme 1-acyl-sn-glycerol-3-phosphate acyltransferase converts LPA into phosphatidic acid (PA or 1,2-diacyl-sn-glycerol 3-phosphate) by esterifying an acyl-group to the sn-2 position of the glycerol backbone. PA is then transferred to the inner mitochondrial membrane to continue cardiolipin synthesis. Fourth, magnesium-dependent phosphatidate cytidylyltransferase catalyzes the conversion of PA into CDP-diacylglycerol. Fifth, CDP-diacylglycerol--glycerol-3-phosphate 3-phosphatidyltransferase synthesizes phosphatidylglycerophosphate (PGP). Sixth, phosphatidylglycerophosphatase and protein-tyrosine phosphatase dephosphorylates PGP to form phosphatidylglycerol (PG). Last, cardiolipin synthase catalyzes the synthesis of cardiolipin by transferring a phosphatidyl group from a second CDP-diacylglycerol to PG. It requires a divalent metal cation cofactor.

Reactions among these elements:
1. Dihydroxyacetone phosphate + NADH => Glycerol 3-phosphate + NAD; catalysed by Glycerol-3-phosphate dehydrogenase [NAD(+)], cytoplasmic (GPD1)
2. Stearidonoyl-CoA + Glycerol 3-phosphate => Coenzyme A + LysoPA(18:4(6Z,9Z,12Z,15Z)/0:0); catalysed by Glycerol-3-phosphate acyltransferase (GPAM)

Proteins:
Glycerol-3-phosphate dehydrogenase [NAD(+)], cytoplasmic (GPD1, P21695); 1-Acyl-sn-glycerol-3-phosphate acyltransferase epsilon (AGPAT5, Q9NUQ2); Phosphatidate cytidylyltransferase 2 (CDS2, O95674); CDP-diacylglycerol--glycerol-3-phosphate 3-phosphatidyltransferase, mitochondrial (PGS1, Q32NB8); Phosphatidylglycerophosphatase and protein-tyrosine phosphatase 1 (PTPMT1, Q8WUK0); Cardiolipin synthase (CRLS1, Q9UJA2); Glycerol-3-phosphate acyltransferase

Genes in the diagram:
GPAM

Metabolites:
Coenzyme A; Cytidine monophosphate; Cytidine triphosphate; Dihydroxyacetone phosphate; Glycerol 3-phosphate; Hydrogen Ion; LysoPA(18:4(6Z,9Z,12Z,15Z)/0:0); NAD; NADH; PA(18:4(6Z,9Z,12Z,15Z)/16:0); PG(16:0/16:0); Phosphate; Pyrophosphate; Stearidonoyl-CoA; Water

References:
PMID 16678169, PMID 21173190, PMID 22409430, PMID 16460752, PMID 24549054, PMID 7772607, PMID 14702039, PMID 17974005